Pathway: Purine metabolism - Gluconacetobacter diazotrophicus PA1 5 (JGI)
KEGG pathway gdj00230
Organism: Gluconacetobacter diazotrophicus PA1 5 (JGI) (Prokaryotes > Bacteria > Alphaproteobacteria > Gluconacetobacter)
The steps and any description are KEGG's general ones. This genome's genes are matched to them by orthology.
Class: Metabolism > Nucleotide metabolism

## De novo purine biosynthesis, PRPP + glutamine => IMP (module M00048, complete in this genome)
1. 5-Phospho-alpha-D-ribose 1-diphosphate + L-Glutamine => 5-Phosphoribosylamine. 5-Phosphoribosylamine + Diphosphate + L-Glutamate <=> L-Glutamine + 5-Phospho-alpha-D-ribose 1-diphosphate + H2O (R01072, EC 2.4.2.14). Catalysed by amidophosphoribosyltransferase: Gdia_2878.
2. 5-Phosphoribosylamine => 5'-Phosphoribosylglycinamide. ATP + 5-Phosphoribosylamine + Glycine <=> ADP + Orthophosphate + 5'-Phosphoribosylglycinamide (R04144, EC 6.3.4.13). Catalysed by phosphoribosylamine---glycine ligase: Gdia_2863.
3. 5'-Phosphoribosylglycinamide => 5'-Phosphoribosyl-N-formylglycinamide. 10-Formyltetrahydrofolate + 5'-Phosphoribosylglycinamide <=> Tetrahydrofolate + 5'-Phosphoribosyl-N-formylglycinamide (R04325, EC 2.1.2.2). Catalysed by phosphoribosylglycinamide formyltransferase 1: Gdia_0236.
4. 5'-Phosphoribosyl-N-formylglycinamide => 2-(Formamido)-N1-(5'-phosphoribosyl)acetamidine. ATP + 5'-Phosphoribosyl-N-formylglycinamide + L-Glutamine + H2O <=> ADP + Orthophosphate + 2-(Formamido)-N1-(5'-phosphoribosyl)acetamidine + L-Glutamate (R04463, EC 6.3.5.3). Catalysed by phosphoribosylformylglycinamidine synthase subunit PurS: Gdia_0182; phosphoribosylformylglycinamidine synthase subunit PurQ / glutaminase: Gdia_0184; phosphoribosylformylglycinamidine synthase subunit PurL: Gdia_0185.
5. 2-(Formamido)-N1-(5'-phosphoribosyl)acetamidine => Aminoimidazole ribotide. ATP + 2-(Formamido)-N1-(5'-phosphoribosyl)acetamidine <=> ADP + Orthophosphate + Aminoimidazole ribotide (R04208, EC 6.3.3.1). Catalysed by phosphoribosylformylglycinamidine cyclo-ligase: Gdia_0235.
6. Aminoimidazole ribotide => 5-Carboxyamino-1-(5-phospho-D-ribosyl)imidazole. ATP + Aminoimidazole ribotide + HCO3- <=> ADP + Orthophosphate + 5-Carboxyamino-1-(5-phospho-D-ribosyl)imidazole (R07404, EC 6.3.4.18). Catalysed by 5-(carboxyamino)imidazole ribonucleotide synthase: Gdia_3505.
7. 5-Carboxyamino-1-(5-phospho-D-ribosyl)imidazole <=> 1-(5-Phospho-D-ribosyl)-5-amino-4-imidazolecarboxylate (R07405, EC 5.4.99.18). Catalysed by 5-(carboxyamino)imidazole ribonucleotide mutase: Gdia_3506.
8. 1-(5-Phospho-D-ribosyl)-5-amino-4-imidazolecarboxylate <=> 1-(5'-Phosphoribosyl)-5-amino-4-(N-succinocarboxamide)-imidazole. ATP + 1-(5-Phospho-D-ribosyl)-5-amino-4-imidazolecarboxylate + L-Aspartate <=> ADP + Orthophosphate + 1-(5'-Phosphoribosyl)-5-amino-4-(N-succinocarboxamide)-imidazole (R04591, EC 6.3.2.6). Catalysed by phosphoribosylaminoimidazole-succinocarboxamide synthase: Gdia_0181.
9. 1-(5'-Phosphoribosyl)-5-amino-4-(N-succinocarboxamide)-imidazole <=> 1-(5'-Phosphoribosyl)-5-amino-4-imidazolecarboxamide. 1-(5'-Phosphoribosyl)-5-amino-4-(N-succinocarboxamide)-imidazole <=> Fumarate + 1-(5'-Phosphoribosyl)-5-amino-4-imidazolecarboxamide (R04559, EC 4.3.2.2). Catalysed by adenylosuccinate lyase: Gdia_0179.
10. 1-(5'-Phosphoribosyl)-5-amino-4-imidazolecarboxamide => 1-(5'-Phosphoribosyl)-5-formamido-4-imidazolecarboxamide. 10-Formyltetrahydrofolate + 1-(5'-Phosphoribosyl)-5-amino-4-imidazolecarboxamide <=> Tetrahydrofolate + 1-(5'-Phosphoribosyl)-5-formamido-4-imidazolecarboxamide (R04560, EC 2.1.2.3). Catalysed by phosphoribosylaminoimidazolecarboxamide formyltransferase / IMP cyclohydrolase: Gdia_1896.
11. 1-(5'-Phosphoribosyl)-5-formamido-4-imidazolecarboxamide <=> IMP. IMP + H2O <=> 1-(5'-Phosphoribosyl)-5-formamido-4-imidazolecarboxamide (R01127, EC 3.5.4.10). Catalysed by phosphoribosylaminoimidazolecarboxamide formyltransferase / IMP cyclohydrolase: Gdia_1896.

## Guanine ribonucleotide biosynthesis, IMP => GDP,GTP (module M00050, complete in this genome)
1. IMP => Xanthosine 5'-phosphate. IMP + NAD+ + H2O <=> Xanthosine 5'-phosphate + NADH + H+ (R01130, EC 1.1.1.205). Catalysed by IMP dehydrogenase: Gdia_0040.
2. Xanthosine 5'-phosphate => GMP. ATP + Xanthosine 5'-phosphate + Ammonia <=> AMP + Diphosphate + GMP (R01230, EC 6.3.5.2). Catalysed by GMP synthase (glutamine-hydrolysing): Gdia_3211. Alternatively: ATP + Xanthosine 5'-phosphate + L-Glutamine + H2O <=> AMP + Diphosphate + GMP + L-Glutamate (R01231, EC 6.3.5.2). Catalysed by GMP synthase (glutamine-hydrolysing): Gdia_3211.
3. GMP <=> GDP. ATP + GMP <=> ADP + GDP (R00332, EC 2.7.4.8). Catalysed by guanylate kinase: Gdia_1845.
4. GDP <=> GTP. ATP + GDP <=> ADP + GTP (R00330, EC 2.7.4.6). Catalysed by nucleoside-diphosphate kinase: Gdia_0237.

## Adenine ribonucleotide biosynthesis, IMP => ADP,ATP (module M00049, complete in this genome)
1. IMP => N6-(1,2-Dicarboxyethyl)-AMP. GTP + IMP + L-Aspartate <=> GDP + Orthophosphate + N6-(1,2-Dicarboxyethyl)-AMP (R01135, EC 6.3.4.4). Catalysed by adenylosuccinate synthase: Gdia_0475.
2. N6-(1,2-Dicarboxyethyl)-AMP => AMP. N6-(1,2-Dicarboxyethyl)-AMP <=> Fumarate + AMP (R01083, EC 4.3.2.2). Catalysed by adenylosuccinate lyase: Gdia_0179.
3. AMP <=> ADP. ATP + AMP <=> 2 ADP (R00127, EC 2.7.4.3). Catalysed by adenylate kinase: Gdia_2987.
4. ADP <=> ATP. ATP + NDP <=> ADP + Nucleoside triphosphate (R00331, EC 2.7.4.6). Catalysed by nucleoside-diphosphate kinase: Gdia_0237.

## Deoxyribonucleotide biosynthesis, ADP/GDP/CDP/UDP => dATP/dGTP/dCTP/dUTP (module M00053, complete in this genome)
1. ADP => dADP. dADP + Thioredoxin disulfide + H2O <=> Thioredoxin + ADP (R02017, EC 1.17.4.1). Catalysed by ribonucleoside-diphosphate reductase alpha chain: Gdia_0051, Gdia_1112; ribonucleoside-diphosphate reductase beta chain: Gdia_0052.
2. dADP <=> dATP. ATP + dADP <=> ADP + dATP (R01137, EC 2.7.4.6). Catalysed by nucleoside-diphosphate kinase: Gdia_0237.
3. New starting compound: GDP => dGDP. dGDP + Thioredoxin disulfide + H2O <=> GDP + Thioredoxin (R02019, EC 1.17.4.1). Catalysed by ribonucleoside-diphosphate reductase alpha chain: Gdia_0051, Gdia_1112; ribonucleoside-diphosphate reductase beta chain: Gdia_0052.
4. dGDP <=> dGTP. ATP + dGDP <=> ADP + dGTP (R01857, EC 2.7.4.6). Catalysed by nucleoside-diphosphate kinase: Gdia_0237.
5. New starting compound: CDP => dCDP. dCDP + Thioredoxin disulfide + H2O <=> Thioredoxin + CDP (R02024, EC 1.17.4.1). Catalysed by ribonucleoside-diphosphate reductase alpha chain: Gdia_0051, Gdia_1112; ribonucleoside-diphosphate reductase beta chain: Gdia_0052.
6. dCDP => dCTP. ATP + dCDP <=> ADP + dCTP (R02326, EC 2.7.4.6). Catalysed by nucleoside-diphosphate kinase: Gdia_0237.
7. New starting compound: UDP => dUDP. dUDP + Thioredoxin disulfide + H2O <=> Thioredoxin + UDP (R02018, EC 1.17.4.1). Catalysed by ribonucleoside-diphosphate reductase alpha chain: Gdia_0051, Gdia_1112; ribonucleoside-diphosphate reductase beta chain: Gdia_0052.
8. dUDP => dUTP. ATP + dUDP <=> ADP + dUTP (R02331, EC 2.7.4.6). Catalysed by nucleoside-diphosphate kinase: Gdia_0237.

## Purine degradation, xanthine => urea (module M00546, partly present)
1. Xanthine => Urate. Xanthine + NAD+ + H2O <=> Urate + NADH + H+ (R02103, EC 1.17.1.4). Catalysed by xanthine dehydrogenase small subunit: Gdia_0226; xanthine dehydrogenase large subunit: Gdia_0225.
2. Urate => 5-Hydroxyisourate. Urate + NADH + H+ + Oxygen <=> 5-Hydroxyisourate + NAD+ + H2O (R09514, EC 1.14.13.113). Catalysed by FAD-dependent urate hydroxylase: Gdia_0222.
3. 5-Hydroxyisourate => 5-Hydroxy-2-oxo-4-ureido-2,5-dihydro-1H-imidazole-5-carboxylate. Reaction R06601. No gene is listed for this step.
4. 5-Hydroxy-2-oxo-4-ureido-2,5-dihydro-1H-imidazole-5-carboxylate => (S)-Allantoin. 5-Hydroxy-2-oxo-4-ureido-2,5-dihydro-1H-imidazole-5-carboxylate <=> (S)-Allantoin + CO2 (R06604, EC 4.1.1.97). Catalysed by 2-oxo-4-hydroxy-4-carboxy-5-ureidoimidazoline decarboxylase: Gdia_0215.
5. (S)-Allantoin <=> Allantoate. (S)-Allantoin + H2O <=> Allantoate (R02425, EC 3.5.2.5). Catalysed by allantoinase: Gdia_0216.
6. Allantoate <=> Urea. Reaction R02422. No gene is listed for this step.

## Adenine ribonucleotide degradation, AMP => Urate (module M00958, partly present)
1. AMP => IMP. Reaction R00181. No gene is listed for this step.
2. IMP => Inosine. Reaction R01126. No gene is listed for this step.
3. From the substrate of step 1: AMP => Adenosine. Reaction R00183. No gene is listed for this step.
4. Adenosine => Inosine. Adenosine + H2O <=> Inosine + Ammonia (R01560, EC 3.5.4.4). Catalysed by adenosine deaminase: Gdia_1233; purine-nucleoside/S-methyl-5'-thioadenosine phosphorylase / adenosine deaminase: Gdia_1091.
5. Inosine <=> Hypoxanthine. Inosine + Orthophosphate <=> Hypoxanthine + alpha-D-Ribose 1-phosphate (R01863, EC 2.4.2.1). Catalysed by purine-nucleoside/S-methyl-5'-thioadenosine phosphorylase / adenosine deaminase: Gdia_1091.
6. Hypoxanthine => Xanthine. Hypoxanthine + NAD+ + H2O <=> Xanthine + NADH + H+ (R01768, EC 1.17.1.4). Catalysed by xanthine dehydrogenase small subunit: Gdia_0226; xanthine dehydrogenase large subunit: Gdia_0225.
7. Xanthine => Urate. Reaction R02103 (Gdia_0226, Gdia_0225), as in step 1 of module M00546.

## Guanine ribonucleotide degradation, GMP => Urate (module M00959, partly present)
1. GMP => Guanosine. Reaction R01227. No gene is listed for this step.
2. Guanosine <=> Guanine. Guanosine + Orthophosphate <=> Guanine + alpha-D-Ribose 1-phosphate (R02147, EC 2.4.2.1). Catalysed by purine-nucleoside/S-methyl-5'-thioadenosine phosphorylase / adenosine deaminase: Gdia_1091.
3. Guanine => Xanthine. Guanine + H2O <=> Xanthine + Ammonia (R01676, EC 3.5.4.3). Catalysed by guanine deaminase: Gdia_3192.
4. Xanthine => Urate. Reaction R02103 (Gdia_0226, Gdia_0225), as in step 1 of module M00546.

## Further reactions
D-Ribose 5-phosphate => 5-Phospho-alpha-D-ribose 1-diphosphate. ATP + D-Ribose 5-phosphate <=> AMP + 5-Phospho-alpha-D-ribose 1-diphosphate (R01049, EC 2.7.6.1). Catalysed by ribose-phosphate pyrophosphokinase: Gdia_1089.
1-(5'-Phosphoribosyl)-5-amino-4-imidazolecarboxamide <=> 5-Amino-4-imidazolecarboxyamide. 1-(5'-Phosphoribosyl)-5-amino-4-imidazolecarboxamide + Diphosphate <=> 5-Amino-4-imidazolecarboxyamide + 5-Phospho-alpha-D-ribose 1-diphosphate (R04378, EC 2.4.2.7). Catalysed by adenine phosphoribosyltransferase: Gdia_2050.
AMP => Adenine. AMP + H2O <=> Adenine + D-Ribose 5-phosphate (R00182, EC 3.2.2.4). Catalysed by AMP nucleosidase: Gdia_1488.
Adenine => Hypoxanthine. Adenine + H2O <=> Hypoxanthine + Ammonia (R01244, EC 3.5.4.2). Catalysed by adenine deaminase: Gdia_0768.
dAMP <=> dADP. ATP + dAMP <=> ADP + dADP (R01547, EC 2.7.4.3). Catalysed by adenylate kinase: Gdia_2987.
Deoxyadenosine => Deoxyinosine. Deoxyadenosine + H2O <=> Deoxyinosine + Ammonia (R02556, EC 3.5.4.4). Catalysed by adenosine deaminase: Gdia_1233.
AMP <=> Adenine. AMP + Diphosphate <=> Adenine + 5-Phospho-alpha-D-ribose 1-diphosphate (R00190, EC 2.4.2.7). Catalysed by adenine phosphoribosyltransferase: Gdia_2050.
Adenosine <=> Adenine. Adenosine + Orthophosphate <=> Adenine + alpha-D-Ribose 1-phosphate (R01561, EC 2.4.2.1). Catalysed by purine-nucleoside/S-methyl-5'-thioadenosine phosphorylase / adenosine deaminase: Gdia_1091.
Xanthine => Xanthosine 5'-phosphate. Xanthosine 5'-phosphate + Diphosphate <=> Xanthine + 5-Phospho-alpha-D-ribose 1-diphosphate (R02142, EC 2.4.2.22). Catalysed by xanthine phosphoribosyltransferase: Gdia_3143.
Allantoate => (S)-Ureidoglycine. Allantoate + H2O <=> (S)-Ureidoglycine + Ammonia + CO2 (R02423, EC 3.5.3.9). Catalysed by allantoate deiminase: Gdia_0218.
Oxamate => Oxalate + Ammonia. Oxamate + H2O <=> Oxalate + Ammonia (R11617, EC 3.5.1.126). Catalysed by oxamate amidohydrolase: Gdia_0219.
(S)-Ureidoglycine => Glycine + Oxalureate. (S)-Ureidoglycine + Glyoxylate <=> Glycine + Oxalureate (R10908, EC 2.6.1.112). Catalysed by (S)-ureidoglycine---glyoxylate transaminase: Gdia_0217, Gdia_0914.
ATP => AMP. ATP + H2O <=> AMP + Diphosphate (R00087, EC 3.6.1.9). Catalysed by nucleoside triphosphate diphosphatase: Gdia_0479.
ATP => 3',5'-Cyclic AMP. ATP <=> 3',5'-Cyclic AMP + Diphosphate (R00089, EC 4.6.1.1). Catalysed by adenylate cyclase: Gdia_3387.
Guanine => GMP. GMP + Diphosphate <=> Guanine + 5-Phospho-alpha-D-ribose 1-diphosphate (R01229, EC 2.4.2.22). Catalysed by xanthine phosphoribosyltransferase: Gdia_3143.
dGTP => dGMP. dGTP + H2O <=> dGMP + Diphosphate (R01855, EC 3.6.1.-). Catalysed by XTP/dITP diphosphohydrolase: Gdia_2081.
dGMP <=> dGDP. ATP + dGMP <=> ADP + dGDP (R02090, EC 2.7.4.8). Catalysed by guanylate kinase: Gdia_1845.
N6-Succino-2-amino-2'-deoxyadenylate => dZMP. N6-Succino-2-amino-2'-deoxyadenylate <=> dZMP + Fumarate (R12851, EC 4.3.2.2). Catalysed by adenylosuccinate lyase: Gdia_0179.
dZMP => dZDP. dZMP + ATP <=> dZDP + ADP (R12852, EC 2.7.4.8). Catalysed by guanylate kinase: Gdia_1845.
dZDP => dZTP. dZDP + ATP <=> dZTP + ADP (R12853, EC 2.7.4.6). Catalysed by nucleoside-diphosphate kinase: Gdia_0237.
dGTP => Deoxyguanosine. dGTP + H2O <=> Deoxyguanosine + Triphosphate (R01856, EC 3.1.5.1). Catalysed by dGTPase: Gdia_0444.
GTP => GMP. GTP + H2O <=> GMP + Diphosphate (R00426, EC 3.6.1.9). Catalysed by nucleoside triphosphate diphosphatase: Gdia_0479.
GTP => Guanosine 3'-diphosphate 5'-triphosphate. ATP + GTP <=> AMP + Guanosine 3'-diphosphate 5'-triphosphate (R00429, EC 2.7.6.5). Catalysed by GTP diphosphokinase / guanosine-3',5'-bis(diphosphate) 3'-diphosphatase: Gdia_0376.
Guanosine 3'-diphosphate 5'-triphosphate <=> Guanosine 3',5'-bis(diphosphate). Guanosine 3'-diphosphate 5'-triphosphate + H2O <=> Guanosine 3',5'-bis(diphosphate) + Orthophosphate (R03409, EC 3.6.1.11, 3.6.1.40). Catalysed by exopolyphosphatase / guanosine-5'-triphosphate,3'-diphosphate pyrophosphatase: Gdia_0093, Gdia_0232.
Guanosine 3',5'-bis(diphosphate) <=> GDP. Guanosine 3',5'-bis(diphosphate) + H2O <=> GDP + Diphosphate (R00336, EC 3.1.7.2). Catalysed by GTP diphosphokinase / guanosine-3',5'-bis(diphosphate) 3'-diphosphatase: Gdia_0376.
GTP => 3',5'-Cyclic GMP. GTP <=> 3',5'-Cyclic GMP + Diphosphate (R00434, EC 4.6.1.1). Catalysed by adenylate cyclase: Gdia_3387.
IDP <=> ITP. ATP + IDP <=> ADP + ITP (R00722, EC 2.7.4.6). Catalysed by nucleoside-diphosphate kinase: Gdia_0237.
ITP => IMP. ITP + H2O <=> IMP + Diphosphate (R00720, EC 3.6.1.66). Catalysed by XTP/dITP diphosphohydrolase: Gdia_2081; nucleoside triphosphate diphosphatase: Gdia_0479.
ADP-ribose => alpha-D-Ribose 1-phosphate. ADP-ribose + H2O <=> alpha-D-Ribose 1-phosphate + AMP (R01885, EC 3.6.1.21). Catalysed by ADP-sugar diphosphatase: Gdia_0760.
alpha-D-Ribose 1-phosphate <=> D-Ribose 5-phosphate (R01057, EC 5.4.2.2). Catalysed by phosphoglucomutase: Gdia_3234.
XTP => Xanthosine 5'-phosphate. XTP + H2O <=> Xanthosine 5'-phosphate + Diphosphate (R02720, EC 3.6.1.66). Catalysed by XTP/dITP diphosphohydrolase: Gdia_2081.
dIDP <=> dITP. ATP + dIDP <=> ADP + dITP (R03530, EC 2.7.4.6). Catalysed by nucleoside-diphosphate kinase: Gdia_0237.
dITP => 2'-Deoxyinosine 5'-phosphate. dITP + H2O <=> 2'-Deoxyinosine 5'-phosphate + Diphosphate (R03531, EC 3.6.1.66). Catalysed by XTP/dITP diphosphohydrolase: Gdia_2081.
2',3'-Cyclic AMP => 3'-AMP. 2',3'-Cyclic AMP + H2O <=> 3'-AMP (R03537, EC 3.1.4.16). Catalysed by 2',3'-cyclic-nucleotide 2'-phosphodiesterase: Gdia_1490.
2',3'-Cyclic GMP => Guanosine 3'-phosphate. 2',3'-Cyclic GMP + H2O <=> Guanosine 3'-phosphate (R05135, EC 3.1.4.16). Catalysed by 2',3'-cyclic-nucleotide 2'-phosphodiesterase: Gdia_1490.
Sulfate => Adenylyl sulfate. ATP + Sulfate <=> Diphosphate + Adenylyl sulfate (R00529, EC 2.7.7.4). Catalysed by bifunctional enzyme CysN/CysC: Gdia_3126; sulfate adenylyltransferase subunit 2: Gdia_3127.
Adenylyl sulfate => 3'-Phosphoadenylyl sulfate. ATP + Adenylyl sulfate <=> ADP + 3'-Phosphoadenylyl sulfate (R00509, EC 2.7.1.25). Catalysed by bifunctional enzyme CysN/CysC: Gdia_3126.

## Modules complete in this genome
De novo purine biosynthesis, PRPP + glutamine => IMP (M00048)
Adenine ribonucleotide biosynthesis, IMP => ADP,ATP (M00049)
Guanine ribonucleotide biosynthesis, IMP => GDP,GTP (M00050)
Deoxyribonucleotide biosynthesis, ADP/GDP/CDP/UDP => dATP/dGTP/dCTP/dUTP (M00053)
PRPP biosynthesis, ribose-5P => PRPP (M00005)
